Heriocheircanceri (maureencarey/paradigm): Phosphoglycerolipid metabolism
Organism: an organism or community that the file does not name
7 reactions.
The model file names no subsystems; reactions are grouped by the subsystem or pathway that their identifiers have in BiGG, VMH, KEGG or MetaCyc, so a group may be only a fragment of its pathway.

reaction | equation | compartment | EC | gene rule | PMID
CDPDAGS_OLE_PALM: CDP-diacylglycerol synthase (18:1(9Z)/16:0) | CTP + H+ + 1-(9Z)-octadecenoyl,2-hexadecanoyl-sn-glycerol 3-phosphate -> CDP-1-(11Z)-octadecenoyl,2-hexadecanoyl-sn-glycerol + Diphosphate | cytosol | - | - | -
ETHAPT_HDE_HDE_c: CDP-ethanolamine: diacylglycerol ethanolamine phosphotransferase (16:1(9Z)/16:1(9Z)) | 1 2 Diacyl sn glycerol dihexadec 9 enoyl n C161 + CDPethanolamine -> CMP + H+ + Phosphatidylethanolamine (dihexadec-9enoyl, n-C16:1) | cytosol | - | - | -
ETHAPT_MYRS_MYRS_c: CDP-ethanolamine: diacylglycerol ethanolamine phosphotransferase (14:0/14:0) | 1 2 Diacyl sn glycerol ditetradecanoyl n C140 + CDPethanolamine -> CMP + H+ + Phosphatidylethanolamine (ditetradecanoyl, n-C14:0) | cytosol | - | - | -
ETHAPT_PALM_PALM_c: CDP-ethanolamine: diacylglycerol ethanolamine phosphotransferase (16:0/16:0) | 1 2 Diacyl sn glycerol dihexadecanoyl n C160 + CDPethanolamine -> CMP + H+ + Phosphatidylethanolamine (dihexadecanoyl, n-C16:0) | cytosol | - | - | -
PAPA_PALM_STC_c: Phosphatidate phosphatase (16:0/18:0) | H2O + 1-hexadecanoyl-2-octadecanoyl-sn-glycerol-3-phosphate -> 1,2-Diacyl-sn-glycerol(16:0/18:0) + Phosphate | cytosol | - | - | -
ETHAPT_PALM_STC_c: CDP-ethanolamine: diacylglycerol ethanolamine phosphotransferase (16:0/18:0) | 1,2-Diacyl-sn-glycerol(16:0/18:0) + CDPethanolamine -> CMP + H+ + Phosphatidylethanolamine(16:0/18:0) | cytosol | - | - | -
ETHAPT_STC_STC_c: CDP-ethanolamine: diacylglycerol ethanolamine phosphotransferase (18:0/18:0) | 1 2 Diacyl sn glycerol dioctadecanoyl n C180 + CDPethanolamine -> CMP + H+ + Phosphatidylethanolamine (dioctadecanoyl, n-C18:0) | cytosol | - | - | -